One subsystem of P. pastoris model iMT1026 v3 (edkerk/pcSecYeastSpecies), a genome-scale metabolic model of Komagataella phaffii GS115: 8 reactions.

1. Fab protein
   30.6 H2O + 0.336 L-Glutamine + 0.372 L-Glutamate + 39.873 ATP + 0.053 L-Methionine + 1.168 L-Serine + 0.495 L-Alanine + 0.407 L-Aspartate + 0.637 Glycine + 0.248 L-Asparagine + 0.336 L-Arginine + 0.124 L-Tryptophan + 0.389 L-Phenylalanine + 0.513 L-Lysine + 0.283 L-Tyrosine + 0.903 L-Threonine + 0.23 L-Cysteine + 0.726 L-Leucine + 0.177 L-Histidine + 0.867 L-Valine + 0.743 L-Proline + 0.265 L-Isoleucine → 39.873 H+ + 39.873 Phosphate + 39.873 ADP + fabAA  (cytosol)

2. total fab g/g fab
   0.997 fabAA + 0.003 fabRNA + 2.84e-05 fabDNA → fab  (cytosol)

3. FAB RNA mmol/g
   4.352 H2O + 7.46 ATP + 0.673 AMP + 0.728 UMP + 0.961 GMP + 0.782 CMP → 7.46 H+ + 7.46 Phosphate + 7.46 ADP + fabRNA  (cytosol)

4. FAB DNA mmol/g
   7.819 H2O + 11.077 ATP + 0.763 dAMP + 0.668 dTMP + 1.007 dCMP + 0.819 dGMP → 11.077 H+ + 11.077 Phosphate + 11.077 ADP + fabDNA  (cytosol)

5. ROL protein
   30.062 H2O + 0.44 L-Glutamine + 0.305 L-Glutamate + 39.172 ATP + 0.034 L-Methionine + 0.813 L-Serine + 0.508 L-Alanine + 0.44 L-Aspartate + 0.711 Glycine + 0.373 L-Asparagine + 0.305 L-Arginine + 0.102 L-Tryptophan + 0.508 L-Phenylalanine + 0.508 L-Lysine + 0.406 L-Tyrosine + 0.745 L-Threonine + 0.203 L-Cysteine + 0.576 L-Leucine + 0.203 L-Histidine + 0.88 L-Valine + 0.508 L-Proline + 0.542 L-Isoleucine → 39.172 H+ + 39.172 Phosphate + 39.172 ADP + rolAA  (cytosol) Closed in the default model.

6. total ROL g/g ROL, EC 4.1.2.53
   0.997 rolAA + 0.003 rolRNA + 2.84e-05 rolDNA → rol  (cytosol) Closed in the default model.

7. ROL RNA mmol/g, EC 4.2.1.90
   4.342 H2O + 7.444 ATP + 0.977 AMP + 0.716 UMP + 0.808 GMP + 0.601 CMP → 7.444 H+ + 7.444 Phosphate + 7.444 ADP + rolRNA  (cytosol) Closed in the default model.

8. ROL DNA mmol/g
   7.838 H2O + 11.104 ATP + 0.754 dAMP + 1.028 dTMP + 0.851 dCMP + 0.633 dGMP → 11.104 H+ + 11.104 Phosphate + 11.104 ADP + rolDNA  (cytosol) Closed in the default model.

Subsystem: Recombinant protein production